One subsystem of 1041522.3 (emmamglass/ProbioticsAndWomensHealth), a genome-scale metabolic model of Mycobacterium colombiense CECT 3035: 4 reactions and 4 genes.
The model file names no subsystems; reactions are grouped by the subsystem or pathway that their identifiers have in BiGG, VMH, KEGG or MetaCyc, so a group may be only a fragment of its pathway.
Identifiers like care:LT85_0244 are KEGG genes, often of other species, which seem to stand in for this genome's matching genes.

- Trinitrotoluene + 2 NADPH + 2 H+ <-> 4-Hydroxylamino-2,6-dinitrotoluene + H2O + 2 NADP in the cytosol. rxn07804 (EC 1.-.-.-), encoded by care:LT85_0244 or btro:FJR70_11465 or pmeg:FNZ07_14645.
- 2 NADH + 2 H+ + Trinitrotoluene <-> H2O + 2 NAD + 4-Hydroxylamino-2,6-dinitrotoluene in the cytosol. rxn07807 (EC 1.-.-.-), encoded by care:LT85_0244 or btro:FJR70_11465 or pmeg:FNZ07_14645.
- 2 NADH + 2 H+ + Trinitrotoluene <-> 2-Hydroxylamino-4,6-dinitrotoluene + H2O + 2 NAD in the cytosol. rxn07832 (EC 1.-.-.-), encoded by care:LT85_0244 or btro:FJR70_11465 or pmeg:FNZ07_14645.
- 2,4-Diamino-6-nitrotoluene + Acetyl-CoA -> 4-Acetamido-2-amino-6-nitrotoluene + CoA in the cytosol. acetyl-CoA:2,4-diamino-6-nitrotoluene N-acetyltransferase (EC 2.3.1.5), encoded by mit:OCO_05040.

Subsystem: Nitrotoluene degradation